Pathway: Homologous recombination - Streptococcus parasanguinis FW213
KEGG pathway scf03440
Organism: Streptococcus parasanguinis FW213 (Prokaryotes > Bacteria > Bacilli > Streptococcus)
Projected from a reference pathway through KEGG orthologs, so not all of it need apply to this organism.
Class: Genetic Information Processing > Replication and repair

Homologous recombination (HR) is essential for the accurate repair of DNA double-strand breaks (DSBs), potentially lethal lesions. HR takes place in the late S-G2 phase of the cell cycle and involves the generation of a single-stranded region of DNA, followed by strand invasion, formation of a Holliday junction, DNA synthesis using the intact strand as a template, branch migration and resolution. It is investigated that RecA/Rad51 family proteins play a central role. The breast cancer susceptibility protein Brca2 and the RecQ helicase BLM (Bloom syndrome mutated) are tumor suppressors that maintain genome integrity, at least in part, through HR.

Genes:
recJ (Spaf_1365): single-stranded-DNA-specific exonuclease RecJ [K07462; EC 3.1.-.-]
Spaf_1703: single-strand DNA-binding protein [K03111]
Spaf_0304: Single-strand DNA-binding protein [K03111]
recF (Spaf_2100): recombination protein F [K03629]
recO (Spaf_0026): DNA repair protein recO [K03584]
recR (Spaf_0685): Recombinational DNA repair protein [K06187]
recA (Spaf_2031): recA protein [K03553]
polA (Spaf_0114): DNA polymerase I [K02335; EC 2.7.7.7]
ruvA (Spaf_2034): holliday junction DNA helicase RuvA [K03550]
ruvB (Spaf_0053): Holliday junction DNA helicase RuvB [K03551; EC 5.6.2.4]
recG (Spaf_1665): ATP-dependent DNA helicase recG, transcription-repair coupling factor [K03655; EC 5.6.2.4]
recD (Spaf_1815): helicase [K03581; EC 3.1.11.5]
dnaE (Spaf_0781): DNA-polymerase III alpha-chain [K02337; EC 2.7.7.7]
polC (Spaf_0407): Gram-positive type DNA polymerase III, alpha subunit [K03763; EC 2.7.7.7]
dnaN (Spaf_0002): DNA polymerase III, beta chain [K02338; EC 2.7.7.7]
dnaX (Spaf_1339): DNA-directed DNA polymerase III chain [K02343; EC 2.7.7.7]
holA (Spaf_0707): DNA polymerase III subunit delta [K02340; EC 2.7.7.7]
holB (Spaf_1535): DNA polymerase III subunit delta [K02341; EC 2.7.7.7]
dnaQ (Spaf_1835): DNA polymerase III subunit epsilon [K02342; EC 2.7.7.7]
priA (Spaf_0225): primosome assembly protein PriA [K04066; EC 5.6.2.4]
